Cardiolipin Biosynthesis CL(18:1(11Z)/18:0/22:5(4Z,7Z,10Z,13Z,16Z)/22:5(7Z,10Z,13Z,16Z,19Z)) (SMP0078727, PW079743)

Organism: Bos taurus
Category: Metabolic
Propagated by homology from PW029406

Summary:
Cardiolipin (CL) is an important component of the inner mitochondrial membrane where it constitutes about 20% of the total lipid composition. It is essential for the optimal function of numerous enzymes that are involved in mitochondrial energy metabolism. (Wikipedia) Cardiolipin biosynthesis occurs mainly in the mitochondria, but there also exists an alternative synthesis route for CDP-diacylglycerol that takes place in the endoplasmic reticulum. This second route may supplement this pathway. All membrane-localized enzymes are coloured dark green in the image. First, dihydroxyacetone phosphate (or glycerone phosphate) from glycolysis is used by the cytosolic enzyme glycerol-3-phosphate dehydrogenase [NAD(+)] to synthesize sn-glycerol 3-phosphate. Second, the mitochondrial outer membrane enzyme glycerol-3-phosphate acyltransferase esterifies an acyl-group to the sn-1 position of sn-glycerol 3-phosphate to form 1-acyl-sn-glycerol 3-phosphate (lysophosphatidic acid or LPA). Third, the enzyme 1-acyl-sn-glycerol-3-phosphate acyltransferase converts LPA into phosphatidic acid (PA or 1,2-diacyl-sn-glycerol 3-phosphate) by esterifying an acyl-group to the sn-2 position of the glycerol backbone. PA is then transferred to the inner mitochondrial membrane to continue cardiolipin synthesis. Fourth, magnesium-dependent phosphatidate cytidylyltransferase catalyzes the conversion of PA into CDP-diacylglycerol. Fifth, CDP-diacylglycerol--glycerol-3-phosphate 3-phosphatidyltransferase synthesizes phosphatidylglycerophosphate (PGP). Sixth, phosphatidylglycerophosphatase and protein-tyrosine phosphatase dephosphorylates PGP to form phosphatidylglycerol (PG). Last, cardiolipin synthase catalyzes the synthesis of cardiolipin by transferring a phosphatidyl group from a second CDP-diacylglycerol to PG. It requires a divalent metal cation cofactor.

Proteins:
Glycerol-3-phosphate dehydrogenase [NAD(+)], cytoplasmic (GPD1, Q5EA88); Phosphatidate cytidylyltransferase 2 (CDS2, A0JNC1); Dihydroxyacetone phosphate acyltransferase (GNPAT, A4IF87); CDP-diacylglycerol--glycerol-3-phosphate 3-phosphatidyltransferase, mitochondrial (PGS1, Q2KJ28); CRLS1 protein (CRLS1, A5PJS7); Protein tyrosine phosphatase, mitochondrial 1 (PTPMT1, Q2NKZ7); 1-acyl-sn-glycerol-3-phosphate acyltransferase delta (AGPAT4, Q5E9R2)

Metabolites:
CDP-DG(18:1(11Z)/18:0); CDP-DG(22:5(4Z,7Z,10Z,13Z,16Z)/22:5(7Z,10Z,13Z,16Z,19Z)); CL(18:1(11Z)/18:0/22:5(4Z,7Z,10Z,13Z,16Z)/22:5(7Z,10Z,13Z,16Z,19Z)); Coenzyme A; Cytidine monophosphate; Cytidine triphosphate; Dihydroxyacetone phosphate; Glycerol 3-phosphate; Hydrogen Ion; LPA(18:1(11Z)/0:0); NAD; NADH; PA(18:1(11Z)/18:0); PG(18:1(11Z)/18:0); PGP(18:1(11Z)/18:0); Phosphate; Pyrophosphate; Stearoyl-CoA; Water; cis-Vaccenoyl-CoA

Reactions and transport:
1. NADH + Dihydroxyacetone phosphate + Hydrogen Ion => NAD + Glycerol 3-phosphate; catalyst: Glycerol-3-phosphate dehydrogenase [NAD(+)], cytoplasmic (GPD1)
2. Glycerol 3-phosphate + cis-Vaccenoyl-CoA => Coenzyme A + LPA(18:1(11Z)/0:0); catalyst: Dihydroxyacetone phosphate acyltransferase (GNPAT)
3. Stearoyl-CoA + LPA(18:1(11Z)/0:0) => Coenzyme A + PA(18:1(11Z)/18:0); catalyst: 1-acyl-sn-glycerol-3-phosphate acyltransferase delta (AGPAT4)
4. Transport: PA(18:1(11Z)/18:0) [Mitochondrial Outer Membrane] => PA(18:1(11Z)/18:0) [Mitochondrial Inner Membrane]
5. Cytidine triphosphate + PA(18:1(11Z)/18:0) => CDP-DG(18:1(11Z)/18:0) + Pyrophosphate; catalyst: Phosphatidate cytidylyltransferase 2 (CDS2); EC 2.7.7.41
6. CDP-DG(18:1(11Z)/18:0) + Glycerol 3-phosphate => Cytidine monophosphate + PGP(18:1(11Z)/18:0); catalyst: CDP-diacylglycerol--glycerol-3-phosphate 3-phosphatidyltransferase, mitochondrial (PGS1); EC 2.7.8.5
7. Water + PGP(18:1(11Z)/18:0) => Phosphate + PG(18:1(11Z)/18:0); catalyst: Protein tyrosine phosphatase, mitochondrial 1 (PTPMT1)
8. CDP-DG(22:5(4Z,7Z,10Z,13Z,16Z)/22:5(7Z,10Z,13Z,16Z,19Z)) + PG(18:1(11Z)/18:0) => CL(18:1(11Z)/18:0/22:5(4Z,7Z,10Z,13Z,16Z)/22:5(7Z,10Z,13Z,16Z,19Z)) + Cytidine monophosphate; catalyst: CRLS1 protein (CRLS1)

Linked pathways:
Glycolysis via Dihydroxyacetone phosphate

References:
PMID 22409430